One subsystem of AGORA2 Escherichia coli O26 H11 str CVM10026, a genome-scale metabolic model of Escherichia coli O26 H11 str CVM10026, version 2.01: 30 reactions and 23 genes.

reaction | equation | compartment | EC | gene rule | PMID
3-deoxy-D-manno-octulosonic-acid 8-phosphate synthease, reversible | D-Arabinose 5-phosphate + Water + Phosphoenolpyruvate <=> 3-Deoxy-D-manno-octulosonate 8-phosphate + hydrogenphosphate | cytosol | 2.5.1.55 | BC59_RS05480 | -
3-deoxy-manno-octulosonate-8-phosphatase | Water + 3-Deoxy-D-manno-octulosonate 8-phosphate => 3-Deoxy-D-manno-2-octulosonate + hydrogenphosphate | cytosol | 3.1.3.45 | BC59_RS28695 | -
3-deoxy-manno-octulosonate cytidylyltransferase | CTP + 3-Deoxy-D-manno-2-octulosonate => CMP-3-deoxy-D-manno-octulosonate + Diphosphate | cytosol | 2.7.7.38 | BC59_RS28840 | -
3-deoxy-D-manno-octulosonic acid transferase | CMP-3-deoxy-D-manno-octulosonate + KDO-lipid IV(A) <=> CMP + proton + KDO(2)-lipid IV(A) | cytosol | 2.4.99.13 | - | -
Endotoxin Synthesis (lauroyl transferase) | Dodecanoyl-ACP (n-C12:0ACP) + KDO(2)-lipid IV(A) => acyl carrier protein + KDO(2)-lipid IV(A) with laurate | cytosol | 2.3.1.- | BC59_RS29425 or BC59_RS01340 or BC59_RS28790 or BC59_RS03455 | -
Endotoxin Synthesis (myristoyl transferase) | KDO(2)-lipid IV(A) with laurate + Myristoyl-ACP (n-C14:0ACP) => acyl carrier protein + KDO(2)-lipid (A) | cytosol | 2.3.1.- | - | -
heptosyltransferase I (LPS core synthesis) | ADP-L-glycero-D-manno-heptose + KDO(2)-lipid (A) => ADP + proton + heptosyl-kdo2-lipidA | cytosol | 2.4.1.- | BC59_RS10775 | -
heptosyltransferase II (LPS core synthesis) | ADP-L-glycero-D-manno-heptose + heptosyl-kdo2-lipidA => ADP + proton + heptosyl-heptosyl-kdo2-lipidA | cytosol | 2.4.1.- | BC59_RS10780 | -
LPS heptose kinase I (LPS core synthesis) | ATP + heptosyl-heptosyl-kdo2-lipidA => ADP + proton + phospho-heptosyl-heptosyl-kdo2-lipidA | cytosol | 2.7.1.166 | BC59_RS10745 | -
heptosyltransferase III (LPS core synthesis) | ADP-L-glycero-D-manno-heptose + phospho-heptosyl-heptosyl-kdo2-lipidA => ADP + proton + heptosyl-phospho-heptosyl-heptosyl-kdo2-lipidA | cytosol | 2.4.1.- | BC59_RS10735 | -
LPS heptose kinase II (LPS core synthesis) | ATP + heptosyl-phospho-heptosyl-heptosyl-kdo2-lipidA => ADP + proton + phospho-heptosyl-phospho-heptosyl-heptosyl-kdo2-lipidA | cytosol | 2.7.1.167 | - | -
3-deoxy-D-manno-octulosonic acid transferase III (LPS core biosynthesis) | CMP-3-deoxy-D-manno-octulosonate + phospho-heptosyl-phospho-heptosyl-heptosyl-kdo2-lipidA => CMP + proton + kdo-phospho-heptosyl-phospho-heptosyl-heptosyl-kdo2-lipidA | cytosol | 2.4.99.12 | - | -
rhamnosyltransferase I (LPS core biosynthesis) | dTDP-L-rhamnose + kdo-phospho-heptosyl-phospho-heptosyl-heptosyl-kdo2-lipidA => dTDP + proton + inner core oligosaccharide lipid A (E coli) | cytosol | 2.4.1.- | - | -
glucosyltransferase I (LPS core synthesis) | inner core oligosaccharide lipid A (E coli) + UDPglucose => glucosyl-inner core oligosaccharide lipid A + proton + UDP | cytosol | 2.4.1.- | BC59_RS10740 | -
galactosyltransferase I (LPS core synthesis) | glucosyl-inner core oligosaccharide lipid A + UDPglucose => galactosyl-glucosyl-inner core oligosaccharide lipid A + proton + UDP | cytosol | 2.4.1.- | - | -
glucosyltransferase II (LPS core synthesis) | galactosyl-glucosyl-inner core oligosaccharide lipid A + UDPglucose => glucosyl-galactosyl-glucosyl-inner core oligosaccharide lipid A + proton + UDP | cytosol | 2.4.1.- | BC59_RS10750 | -
glucosyltransferase III (LPS core synthesis) | glucosyl-galactosyl-glucosyl-inner core oligosaccharide lipid A + UDPglucose => glucosyl-glucosyl-galactosyl-glucosyl-inner core oligosaccharide lipid A + proton + UDP | cytosol | 2.4.1.- | - | -
heptosyltransferase IV (LPS core synthesis) | ADP-L-glycero-D-manno-heptose + glucosyl-glucosyl-galactosyl-glucosyl-inner core oligosaccharide lipid A => ADP + core oligosaccharide lipid A + proton | cytosol | 2.4.1.56 | BC59_RS10765 | -
3-deoxy-D-manno-octulosonic acid transferase | CMP-3-deoxy-D-manno-octulosonate + 2,3,23-Tetrakis(beta-hydroxymyristoyl)-D-glucosaminyl-1,6-beta-D-glucosamine 1,4-bisphosphate => CMP + proton + KDO-lipid IV(A) | cytosol | 2.4.99.12 | - | -
sedoheptulose 7-phosphate isomerase (reversible) | Sedoheptulose 7-phosphate <=> D-Glycero-D-manno-heptose 7-phosphate | cytosol | 5.3.1.- | - | -
D-glycero-D-manno-heptose 7-phosphate kinase | ATP + D-Glycero-D-manno-heptose 7-phosphate => ADP + D-Glycero-D-manno-heptose 1,7-bisphosphate + proton | cytosol | 2.7.1.167, 2.7.7.70 | - | -
D-glycero-D-manno-heptose 1,7-bisphosphate phosphatase | D-Glycero-D-manno-heptose 1,7-bisphosphate + Water => D-Glycero-D-manno-heptose 1-phosphate + hydrogenphosphate | cytosol | 3.1.3.82, 3.1.3.83 | BC59_RS02970 | -
D-glycero-D-manno-hepose 1-phosphate adenyltransferase | ATP + D-Glycero-D-manno-heptose 1-phosphate + proton => ADP-D-glycero-D-manno-heptose + Diphosphate | cytosol | 2.7.1.167, 2.7.7.70 | - | -
ADP-D-glycero-D-manno-heptose epimerase | ADP-D-glycero-D-manno-heptose => ADP-L-glycero-D-manno-heptose | cytosol | 5.1.3.20 | BC59_RS10785 | -
dTDP-4-dehydrorhamnose reductase, reversible | dTDP-4-dehydro-6-deoxy-L-mannose(2-) + proton + Nicotinamide adenine dinucleotide phosphate - reduced <=> dTDP-L-rhamnose + Nicotinamide adenine dinucleotide phosphate | cytosol | 1.1.1.133 | BC59_RS10255 | -
UDP-3-O-acetylglucosamine deacetylase | Water + UDP-3-O-(3-hydroxytetradecanoyl)-N-acetylglucosamine => Acetate + UDP-3-O-(3-hydroxytetradecanoyl)-D-glucosamine | cytosol | 3.5.1.108 | BC59_RS00020 | -
UDP-3-O-(3-hydroxymyristoyl)glucosamine acyltransferase | (R)-3-Hydroxytetradecanoyl-[acyl-carrier protein] + UDP-3-O-(3-hydroxytetradecanoyl)-D-glucosamine => acyl carrier protein + proton + UDP-2,3-bis(3-hydroxytetradecanoyl)glucosamine | cytosol | 2.3.1.191 | BC59_RS01310 or BC59_RS04365 | -
Lipid A disaccaride synthase | 2,3-Bis(3-hydroxytetradecanoyl)-beta-D-glucosaminyl 1-phosphate + UDP-2,3-bis(3-hydroxytetradecanoyl)glucosamine => proton + Lipid A Disaccharide + UDP | cytosol | 2.4.1.182 | BC59_RS04350 | -
Tetraacyldisaccharide 4kinase | ATP + Lipid A Disaccharide => ADP + proton + 2,3,23-Tetrakis(beta-hydroxymyristoyl)-D-glucosaminyl-1,6-beta-D-glucosamine 1,4-bisphosphate | cytosol | 2.7.1.130 | BC59_RS28855 | -
UDP-sugar hydrolase | Water + UDP-2,3-bis(3-hydroxytetradecanoyl)glucosamine => 2 proton + 2,3-Bis(3-hydroxytetradecanoyl)-beta-D-glucosaminyl 1-phosphate + UMP | cytosol | 3.6.1.45 | BC59_RS17800 | -

Subsystem: Lipopolysaccharide biosynthesis